One subsystem of Path2Models BMID000000141129, a genome-scale metabolic model of Meiothermus silvanus (strain ATCC 700542 / DSM 9946 / VI-R2): 6 reactions and 1 gene.
The model assigns no subsystems; reactions are grouped by the KEGG pathway of their KEGG reaction, so a group may be only a fragment of its pathway. Arrows are two-way because the pipeline did not curate directions.

reaction | equation | compartment | EC | gene rule | PMID
3,4-Dihydroxy-9,10-secoandrosta-1,3,5(10)-triene-9,17-dione:oxygen 4,5-oxidoreductase (decyclizing) | H(+) + 3-Hydroxy-5,9,17-trioxo-4,5:9,10-disecoandrosta-1(10),2-dien-4-oate ⇌ 3,4-dihydroxy-9,10-secoandrosta-1,3,5(10)-triene-9,17-dione + dioxygen | intracellular | 1.13.11.25 | - | -
3-hydroxy-9,10-secoandrosta-1,3,5(10)-triene-9,17-dione,FMNH2:oxygen oxidoreductase | H(+) + H2O + 3,4-dihydroxy-9,10-secoandrosta-1,3,5(10)-triene-9,17-dione + flavin mononucleotide ⇌ FMNH2 + dioxygen + 3-hydroxy-9,10-secoandrosta-1,3,5(10)-triene-9,17-dione | intracellular | 1.14.14.12 | - | -
R09885 | 3-hydroxy-9,10-secoandrosta-1,3,5(10)-triene-9,17-dione ⇌ 9alpha-hydroxyandrosta-1,4-diene-3,17-dione | intracellular | - | - | -
androsta-1,4-diene-3,17-dione,NADH:oxygen oxidoreductase (9alpha-hydroxylating) | H2O + 9alpha-hydroxyandrosta-1,4-diene-3,17-dione + NAD(+) ⇌ H(+) + NADH(2-) + androsta-1,4-diene-3,17-dione + dioxygen | intracellular | 1.14.13.142 | - | -
androstenedione:acceptor Delta1-oxidoreductase | androstenedione + an oxidized electron acceptor ⇌ AH2 + androsta-1,4-diene-3,17-dione | intracellular | 1.3.99.4 | - | -
4,5:9,10-diseco-3-hydroxy-5,9,17-trioxoandrosta-1(10),2-diene-4-oate hydrolase ( (2Z,4Z)-2-hydroxyhexa-2,4-dienoate-forming) | H2O + 3-Hydroxy-5,9,17-trioxo-4,5:9,10-disecoandrosta-1(10),2-dien-4-oate ⇌ H(+) + 2-Hydroxy-cis-hex-2,4-dienoate + 9,17-dioxo-1,2,3,4,10,19-hexanorandrostan-5-oate | intracellular | 3.7.1.17 | MetaCyc_GJ9Q_357_MONOMER | -

Subsystem: Steroid degradation